Glycine, serine, alanine, and threonine metabolism in Bacteroides thetaiotaomicron
Subsystem of Bacteroides thetaiotaomicron 7330 (maitevs/proyecto_redes), a genome-scale metabolic model of Bacteroides thetaiotaomicron. It holds 4 reactions and 6 genes.
The model file names no subsystems; reactions are grouped by the subsystem or pathway that their identifiers have in BiGG, VMH, KEGG or MetaCyc, so a group may be only a fragment of its pathway.

1. Homoserine dehydrogenase (NADH) (HSDx)
   L-homoserine + Nicotinamide adenine dinucleotide <-> L-Aspartate 4-semialdehyde + Proton + Nicotinamide adenine dinucleotide - reduced  (cytosol)
   Genes: Bacteroides_thetaiotaomicron_7330___RAST_CDS_693

2. 3-Phospho-D-glycerateNAD+ 2-oxidoreductase (PGCDr)
   3-Phospho-D-glycerate + Nicotinamide adenine dinucleotide <-> 3-phosphonatooxypyruvate(3-) + Proton + Nicotinamide adenine dinucleotide - reduced  (cytosol)
   Genes: Bacteroides_thetaiotaomicron_7330___RAST_CDS_2805 or Bacteroides_thetaiotaomicron_7330___RAST_CDS_2926

3. Aspartate kinase, irreversible (ASPKi)
   L-aspartate + ATP-energy -> 4-Phospho-L-aspartate + ADP  (cytosol)
   Genes: Bacteroides_thetaiotaomicron_7330___RAST_CDS_1916 or Bacteroides_thetaiotaomicron_7330___RAST_CDS_693 or Bacteroides_thetaiotaomicron_7330___RAST_CDS_1137

4. Threonine aldolase (THRAi)
   L-threonine -> Acetaldehyde + Glycine  (cytosol)
   Genes: Bacteroides_thetaiotaomicron_7330___RAST_CDS_1222

Genes: Bacteroides_thetaiotaomicron_7330___RAST_CDS_693, Bacteroides_thetaiotaomicron_7330___RAST_CDS_2805, Bacteroides_thetaiotaomicron_7330___RAST_CDS_2926, Bacteroides_thetaiotaomicron_7330___RAST_CDS_1916, Bacteroides_thetaiotaomicron_7330___RAST_CDS_1137, Bacteroides_thetaiotaomicron_7330___RAST_CDS_1222